Transport, Outer Membrane in an organism or community that the file does not name
Subsystem of SRR9274673.asm1 (Gibbons-Lab/2021_microbiome_course_data), a genome-scale metabolic model of an organism or community that the file does not name. It holds 52 reactions and 9 genes.
The model file names no subsystems; reactions are grouped by the subsystem or pathway that their identifiers have in BiGG, VMH, KEGG or MetaCyc, so a group may be only a fragment of its pathway.

reaction | equation | compartment | EC | gene rule | PMID
14GLUCANtexi: 1,4-alpha-D-glucan transport via diffusion (extracellular to periplasm) irreversible | 1,4-alpha-D-glucan [extracellular space] -> 1,4-alpha-D-glucan [periplasm] | several | 2.4.1.161 | - | -
25DKGLCNtex: 2 5 diketo D gluconate transport via diffusion  extracellular to periplasm | 2,5-diketo-D-gluconate [extracellular space] <-> 2,5-diketo-D-gluconate [periplasm] | several | - | - | -
2DHGLCNtex: Ketogluconate transport via diffusion  extracellular to periplasm | 2-Dehydro-D-gluconate [extracellular space] <-> 2-Dehydro-D-gluconate [periplasm] | several | - | - | -
3MBtex: 3-methylbutanoic acid transport via diffusion (extracellular to periplasm) | 3-Methylbutanoic acid [extracellular space] <-> 3-Methylbutanoic acid [periplasm] | several | - | k141_194_18 | -
4HBALDtex: 4-hydroxybenzaldehyde transport via diffusion (extracellular to periplasm) | 4-Hydroxybenzaldehyde [extracellular space] <-> 4-Hydroxybenzaldehyde [periplasm] | several | - | k141_194_18 | -
4HBZtex: 4-Hydroxybenzoate transport (extracellular) | 4-Hydroxybenzoate [extracellular space] <-> 4-Hydroxybenzoate [periplasm] | several | - | k141_194_18 | -
4OXPTNtex: 4 Oxopentanoate transport via diffusion | 4 Oxopentanoate [extracellular space] <-> 4 Oxopentanoate [periplasm] | several | - | - | -
APCtex: Ampicilin transport  extracellular | Ampicillin [extracellular space] <-> Ampicillin [periplasm] | several | - | - | -
ASO4tex: Arsenate transporter (extracellular to periplasm) | Arsenate [extracellular space] <-> Arsenate [periplasm] | several | - | k141_194_18 | -
BZtex: Benzoate transport via diffusion (extracellular to periplasm) | Benzoate [extracellular space] <-> Benzoate [periplasm] | several | - | k141_194_18 | -
CARNtex: L Carnosine transport via diffusion  extracellular to periplasm | L-Carnosine [extracellular space] <-> L-Carnosine [periplasm] | several | - | - | -
CMtpp: Chloramphenicol transport via TolC system | Chloramphenicol [periplasm] + H+ [periplasm] -> Chloramphenicol [extracellular space] + H+ [cytosol] | several | - | k141_99_54 or (k141_133_45 and k141_38_70) or (k141_181_22 and k141_38_70) or (k141_133_45 and k141_38_69 and k141_38_70) | -
COt_1: Co transport via diffusion (extracellular to periplasm) | Carbon monoxide [extracellular space] <-> Carbon monoxide [periplasm] | several | - | none (spontaneous) | -
CRO4tex: Cromate transport via diffusion (extracellular to periplasm) | Chromate [extracellular space] <-> Chromate [periplasm] | several | - | k141_194_18 | -
DOXRBCNtpp: Doxorubicin transport via TolC system | Doxorubicin [periplasm] + H+ [periplasm] -> Doxorubicin [extracellular space] + H+ [cytosol] | several | - | (k141_133_45 and k141_38_70) or (k141_181_22 and k141_38_70) | -
FE3DCITtonex: Ferric-dicitrate transport via ton system (extracellular) | Fe(III)dicitrate [extracellular space] + H+ [periplasm] -> Fe(III)dicitrate [periplasm] + H+ [cytosol] | several | - | k141_173_107 | -
FEENTERtonex: Fe-enterobactin transport via ton system (extracellular) | Fe-enterobactin [extracellular space] + H+ [periplasm] -> Fe-enterobactin [periplasm] + H+ [cytosol] | several | - | k141_173_100 | -
FUSAtpp: Fusidic acid transport via TolC system | Fusidic acid [periplasm] + H+ [periplasm] -> Fusidic acid [extracellular space] + H+ [cytosol] | several | - | (k141_133_45 and k141_38_70) or (k141_181_22 and k141_38_70) | -
GUAtex: Guanine transport via diffusion (extracellular to periplasm) | Guanine [extracellular space] <-> Guanine [periplasm] | several | - | k141_194_18 | -
HCO3tex: Bicarbonate transport via diffusion (extracellular to periplasm) | Bicarbonate [extracellular space] <-> Bicarbonate [periplasm] | several | - | - | -
HPAtexi: Heptanoate transport via diffusion  extracellular to periplasm | Heptanoate [extracellular space] -> Heptanoate [periplasm] | several | - | - | -
IBTtex: Isobutyrate transport via diffusion (extracellular to periplasm) | Isobutyrate [extracellular space] <-> Isobutyrate [periplasm] | several | - | k141_194_18 | -
LCYSTtex: L-cysteate transport via ABC system  (extracellular to periplasm) | L-Cysteate [extracellular space] <-> L-Cysteate [periplasm] | several | - | k141_194_18 | -
MALTtexi: MaltoseMaltotriose transport via diffusion (extracellular to periplasm) irreversible | Maltose [extracellular space] -> Maltose [periplasm] | several | - | - | -
M_Xylt1: M xylene  outer membrane porin transport | M-Xylene [extracellular space] <-> M-Xylene [periplasm] | several | - | - | -
N2tex: Nitrogen exchange, diffusion (extra-organism to periplasm) | Nitrogen [extracellular space] <-> Nitrogen [periplasm] | several | - | k141_194_18 | -
OXFOtex: Oxalate:Formate antiporter (extracellular to periplasm) | Oxalate [extracellular space] <-> Oxalate [periplasm] | several | - | k141_194_18 | -
PEALtex: Phenylethanol transport difusion | Phenylethyl alcohol [extracellular space] <-> Phenylethyl alcohol [periplasm] | several | - | - | -
PHEDCAtexi: 1  Phenyldecanoic acid transport via diffusion  extracellular to periplasm | 10 Phenyldecanoic acid [extracellular space] -> 10 Phenyldecanoic acid [periplasm] | several | - | - | -
PHEHPAtexi: 7 Phenylheptanoic acid transport via diffusion  extracellular to periplasm | 7 Phenylheptanoic acid [extracellular space] -> 7 Phenylheptanoic acid [periplasm] | several | - | - | -
PHEHXAtexi: 6 Phenylhexanoic transport via diffusion  extracellular to periplasm | 6 Phenylhexanoic acid [extracellular space] -> 6 Phenylhexanoic acid [periplasm] | several | - | - | -
PHENONAtexi: 9 Phenylnonanoic acid transport via diffusion  extracellular to periplasm | 9 Phenylnonanoic acid [extracellular space] -> 9 Phenylnonanoic acid [periplasm] | several | - | - | -
PHEOCTAtexi: 8 Phenyloctanoic acid transport via diffusion  extracellular to periplasm | 8 Phenyloctanoic acid [extracellular space] -> 8 Phenyloctanoic acid [periplasm] | several | - | - | -
PHEPTtexi: 5 Phenylvaleric acid transport via diffusion  extracellular to periplasm | 5 phenylvaleric acid [extracellular space] -> 5 phenylvaleric acid [periplasm] | several | - | - | -
PPOHtex: Propanol transport via diffusion (extracellular to periplasm) | 1-Propanol [extracellular space] <-> 1-Propanol [periplasm] | several | - | k141_194_18 | -
PTAtex: Pentanoate transport via diffusion (extracellular to periplasm) | Pentanoate [extracellular space] <-> Pentanoate [periplasm] | several | - | k141_194_18 | -
P_Xylt1: P xylene  outer membrane porin transport | P-methyltoluene [extracellular space] <-> P-methyltoluene [periplasm] | several | - | - | -
RHAP100tex: R 3 Hydroxyphenyl acid transport diffusion C100  extracellularperiplasm | 3 Hydroxy 10 phenyldecanoic acid [periplasm] <-> 3 Hydroxy 10 phenyldecanoic acid [extracellular space] | several | - | - | -
RHAP50tex: R 3 Hydroxyphenyl acid transport diffusion C50  extracellularperiplasm | 3 Hydroxy 5 phenylpentanoic acic [periplasm] <-> 3 Hydroxy 5 phenylpentanoic acic [extracellular space] | several | - | - | -
RHAP60tex: R 3 Hydroxyphenyl acid transport diffusion C60  extracellularperiplasm | 3 Hydroxy 6 phenylhexanoic acid [periplasm] <-> 3 Hydroxy 6 phenylhexanoic acid [extracellular space] | several | - | - | -
RHAP70tex: R 3 Hydroxyphenyl acid transport diffusion C70  extracellularperiplasm | 3 Hydroxy 7 phenylheptanoic acid [periplasm] <-> 3 Hydroxy 7 phenylheptanoic acid [extracellular space] | several | - | - | -
RHAP80tex: R 3 Hydroxyphenyl acid transport diffusion C80  extracellularperiplasm | 3 Hydroxy 8 phenyloctanoic acid [periplasm] <-> 3 Hydroxy 8 phenyloctanoic acid [extracellular space] | several | - | - | -
RHAP90tex: R 3 Hydroxyphenyl acid transport diffusion C90  extracellularperiplasm | 3 Hydroxy 9 phenylnonanoic acid [periplasm] <-> 3 Hydroxy 9 phenylnonanoic acid [extracellular space] | several | - | - | -
SALCHS4FEtonex: Salmochelin S4 Fe III transport via ton system extracellular | H+ [periplasm] + Salmochelin-S4-Fe-III [extracellular space] -> H+ [cytosol] + Salmochelin-S4-Fe-III [periplasm] | several | - | k141_173_107 | -
SHEMEtonex: Siroheme ton dependend transport system  extracellular to periplasm | H+ [periplasm] + Siroheme [extracellular space] -> H+ [cytosol] + Siroheme [periplasm] | several | - | k141_48_82 | -
TNTtex: Trinitrotoluene transport via diffusion  extracellular to periplasm  irreversible | 2 4 6 Trinitrotoluene [extracellular space] -> 2 4 6 Trinitrotoluene [periplasm] | several | - | - | -
TOLtex: Toluene  outer membrane porin transport | Toluene [extracellular space] <-> Toluene [periplasm] | several | - | k141_194_18 | -
TTRCYCtpp: Tetracycline transport via TolC system | H+ [periplasm] + Tetracycline [periplasm] -> H+ [cytosol] + Tetracycline [extracellular space] | several | - | k141_99_54 or (k141_133_45 and k141_38_70) or (k141_181_22 and k141_38_70) or (k141_133_45 and k141_38_69 and k141_38_70) | -
NOVBCNtex: Novobiocin transport via diffusion (extracellular to periplasm) | Novobiocin [extracellular space] <-> Novobiocin [periplasm] | several | - | none (spontaneous) | -
NOVBCNtpp: Novobiocin transport via TolC system | H+ [periplasm] + Novobiocin [periplasm] -> H+ [cytosol] + Novobiocin [extracellular space] | several | - | (k141_133_45 and k141_38_70) or (k141_181_22 and k141_38_70) | -
PHEMEtiex: Protoheme transport irreversible out via diffusion (periplasm to extracellular) | Protoheme [periplasm] -> Protoheme [extracellular space] | several | - | - | -
PHEMEtonex: Heme ton dependend transport system  extracellular to periplasm | H+ [periplasm] + Protoheme [extracellular space] -> H+ [cytosol] + Protoheme [periplasm] | several | - | k141_48_82 | -

Genes: k141_194_18, k141_99_54, k141_133_45, k141_38_70, k141_181_22, k141_38_69, k141_173_107, k141_173_100, k141_48_82